# Lysine degradation - Francisella philomiragia O#319-029
KEGG pathway fpi00310
Organism: Francisella philomiragia O#319-029 (Prokaryotes > Bacteria > other Gammaproteobacteria > Francisella)
The steps and any description are KEGG's general ones. This genome's genes are matched to them by orthology.
Class: Metabolism > Amino acid metabolism

[Reactions]
  5-Oxopentanoate <=> Glutarate. 5-Oxopentanoate + NAD+ + H2O <=> Glutarate + NADH + H+ (R02401, EC 1.2.1.20). Catalysed by succinate-semialdehyde dehydrogenase / glutarate-semialdehyde dehydrogenase: gabD (BF30_906).
  L-2-Aminoadipate 6-semialdehyde <=> L-2-Aminoadipate (R13037). Catalysed by L-aminoadipate-semialdehyde dehydrogenase: BF30_1911.
  [Dihydrolipoyllysine-residue succinyltransferase] S-glutaryldihydrolipoyllysine => Glutaryl-CoA. Glutaryl-CoA + Enzyme N6-(dihydrolipoyl)lysine <=> CoA + [Dihydrolipoyllysine-residue succinyltransferase] S-glutaryldihydrolipoyllysine (R02571, EC 2.3.1.61). Catalysed by 2-oxoglutarate dehydrogenase E2 component (dihydrolipoamide succinyltransferase): sucB (BF30_1205).
  Enzyme N6-(dihydrolipoyl)lysine => Enzyme N6-(lipoyl)lysine. Enzyme N6-(dihydrolipoyl)lysine + NAD+ <=> Enzyme N6-(lipoyl)lysine + NADH + H+ (R07618, EC 1.8.1.4). Catalysed by dihydrolipoyl dehydrogenase: lpdA (BF30_1432).
  L-Lysine => Cadaverine. L-Lysine <=> Cadaverine + CO2 (R00462, EC 4.1.1.18). Catalysed by lysine decarboxylase: cadA (BF30_519).
